One subsystem of SRR9220793.asm1 (Gibbons-Lab/2021_microbiome_course_data), a genome-scale metabolic model of an organism or community that the file does not name: 16 reactions and 20 genes.
The model file names no subsystems; reactions are grouped by the subsystem or pathway that their identifiers have in BiGG, VMH, KEGG or MetaCyc, so a group may be only a fragment of its pathway.

- N-Acetyl-D-mannosamine + H2O + Phosphoenolpyruvate ⇌ N-Acetylneuraminate + Phosphate in the cytosol. N-Acetylneuraminate pyruvate-lyase (EC 2.5.1.56), encoded by k141_10_26.
- 2 Undecaprenyl-diphospho-N-acetylmuramoyl-(N-acetylglucosamine)-L-ala-D-glu-meso-2,6-diaminopimeloyl-D-ala-D-ala [cytosol] → 2 H+ [cytosol] + Two linked disacharide pentapeptide murein units (uncrosslinked, middle of chain) [periplasm] + 2 Undecaprenyl diphosphate [cytosol]. Murein polymerizing transglycosylase, encoded by k141_108_66 or k141_185_53 or k141_265_28 or k141_39_16 or (k141_108_66 and k141_206_77) or (k141_185_53 and k141_206_77) or (k141_206_77 and k141_39_16) or (k141_108_66 and k141_206_77 and k141_265_23) or (k141_185_53 and k141_206_77 and k141_265_23) or (k141_206_77 and k141_265_23 and k141_39_16) or (k141_206_77 and k141_265_23 and k141_75_15).
- Two linked disacharide pentapeptide murein units (uncrosslinked, middle of chain) → D-Alanine + Two disacharide linked murein units, pentapeptide crosslinked tetrapeptide (A2pm->D-ala) (middle of chain) in the periplasm. Murein crosslinking transpeptidase 1A:(A2pm->D-ala) (periplasm), encoded by k141_185_53 or k141_239_6 or k141_265_28 or k141_39_16 or (k141_185_53 and k141_239_6 and k141_265_28) or (k141_239_6 and k141_265_28 and k141_39_16).
- H2O + Two disacharide linked murein units, pentapeptide crosslinked tetrapeptide (A2pm->D-ala) (middle of chain) → D-Alanine + Two disacharide linked murein units, tetrapeptide corsslinked tetrapeptide (A2pm->D-ala) (middle of chain) in the periplasm. Murein D,D-carboxypeptidase (murein5px4p) (periplasm) (EC 3.4.16.4), encoded by k141_178_81 or k141_236_27 or k141_237_27 or k141_239_3 or k141_251_95 or k141_75_41.
- H2O + Two disacharide linked murein units, pentapeptide crosslinked tetrapeptide (A2pm->D-ala) (middle of chain) → D-Alanyl-D-alanine + Two disacharide linked murein units, tripeptide crosslinked tetrapeptide (A2pm->D-ala) (middle of chain) in the periplasm. Murein L,D-carboxypeptidase (murein5px4p) (periplasm) (EC 3.4.17.13), encoded by k141_206_32 or k141_20_30 or k141_218_18 or k141_22_17 or k141_251_70.
- Two linked disacharide pentapeptide murein units (uncrosslinked, middle of chain) → D-Alanyl-D-alanine + Two disacharide linked murein units, pentapeptide corsslinked tripeptide (A2pm->A2pm) (middle of chain) in the periplasm. Murein crosslinking transpeptidase 1B:(A2pm->A2pm) (periplasm), encoded by k141_185_53 or k141_218_18 or k141_22_17 or k141_239_6 or k141_39_16.
- H2O + Two disacharide linked murein units, pentapeptide corsslinked tripeptide (A2pm->A2pm) (middle of chain) → D-Alanyl-D-alanine + Two disacharide linked murein units, tripeptide crosslinked tripeptide (A2pm->A2pm) (middle of chain) in the periplasm. Murein L,D-carboxypeptidase (murein5px3p) (periplasm) (EC 3.4.17.13), encoded by k141_206_32 or k141_20_30 or k141_218_18 or k141_22_17 or k141_251_70.
- H2O + Two linked disacharide pentapeptide murein units (uncrosslinked, middle of chain) → D-Alanine + Two linked disacharide pentapeptide and tetrapeptide murein units (uncrosslinked, middle of chain) in the periplasm. Murein D,D-carboxypeptidase (murein5p5p) (periplasm) (EC 3.4.16.4), encoded by k141_178_81 or k141_236_27 or k141_237_27 or k141_239_3 or k141_251_95 or k141_75_41.
- H2O + Two linked disacharide pentapeptide and tetrapeptide murein units (uncrosslinked, middle of chain) → D-Alanine + Two linked disacharide tetrapeptide murein units (uncrosslinked, middle of chain) in the periplasm. Murein D,D-carboxypeptidase (murein5p4p) (periplasm) (EC 3.4.16.4), encoded by k141_178_81 or k141_236_27 or k141_237_27 or k141_239_3 or k141_251_95 or k141_75_41.
- H2O + Two linked disacharide tetrapeptide murein units (uncrosslinked, middle of chain) → D-Alanine + Two linked disacharide tetrapeptide and tripeptide murein units (uncrosslinked, middle of chain) in the periplasm. Murein L,D-carboxypeptidase (murein4p4p) (periplasm) (EC 3.4.17.13), encoded by k141_206_32 or k141_20_30 or k141_218_18 or k141_22_17 or k141_251_70.
- H2O + Two linked disacharide tetrapeptide and tripeptide murein units (uncrosslinked, middle of chain) → D-Alanine + Two linked disacharide tripeptide murein units (uncrosslinked, middle of chain) in the periplasm. Murein L,D-carboxypeptidase (murein4p3p) (periplasm) (EC 3.4.17.13), encoded by k141_206_32 or k141_20_30 or k141_218_18 or k141_22_17 or k141_251_70.
- H2O + Two linked disacharide pentapeptide murein units (uncrosslinked, middle of chain) → D-Alanyl-D-alanine + Two linked disacharide pentapeptide and tripeptide murein units (uncrosslinked, middle of chain) in the periplasm. Murein L,D-carboxypeptidase (murein5p5p) (periplasm) (EC 3.4.17.13), encoded by k141_206_32 or k141_20_30 or k141_218_18 or k141_22_17 or k141_251_70.
- H2O + Two linked disacharide pentapeptide and tripeptide murein units (uncrosslinked, middle of chain) → D-Alanine + Two linked disacharide tetrapeptide and tripeptide murein units (uncrosslinked, middle of chain) in the periplasm. Murein D,D-carboxypeptidase (murein5p3p) (periplasm) (EC 3.4.16.4), encoded by k141_178_81 or k141_236_27 or k141_237_27 or k141_239_3 or k141_251_95 or k141_75_41.
- Two linked disacharide pentapeptide murein units (uncrosslinked, middle of chain) [periplasm] + Undecaprenyl-diphospho-N-acetylmuramoyl-(N-acetylglucosamine)-L-ala-D-glu-meso-2,6-diaminopimeloyl-D-ala-D-ala [cytosol] → H+ [cytosol] + Three linked disacharide pentapeptide murein units (uncrosslinked, middle of chain) [periplasm] + Undecaprenyl diphosphate [cytosol]. Murein polymerizing transglycosylase 2 (three linked units), encoded by k141_108_66 or k141_185_53 or k141_39_16 or (k141_108_66 and k141_206_77) or (k141_185_53 and k141_206_77) or (k141_206_77 and k141_39_16) or (k141_108_66 and k141_206_77 and k141_265_23) or (k141_185_53 and k141_206_77 and k141_265_23) or (k141_206_77 and k141_265_23 and k141_39_16) or (k141_206_77 and k141_265_23 and k141_75_15).
- Three linked disacharide pentapeptide murein units (uncrosslinked, middle of chain) → 2 D-Alanine + Three disacharide linked murein units (pentapeptide crosslinked tetrapeptide (A2pm->D-ala) tetrapeptide corsslinked tetrapeptide (A2pm->D-ala)) (middle of chain) in the periplasm. Murein crosslinking transpeptidase 1A:(A2pm->D-ala) (periplasm), encoded by k141_185_53 or k141_239_6 or k141_265_28 or k141_39_16 or (k141_185_53 and k141_239_6 and k141_265_28) or (k141_239_6 and k141_265_28 and k141_39_16).
- H2O + Three disacharide linked murein units (pentapeptide crosslinked tetrapeptide (A2pm->D-ala) tetrapeptide corsslinked tetrapeptide (A2pm->D-ala)) (middle of chain) → D-Alanine + Three disacharide linked murein units (tetrapeptide crosslinked tetrapeptide (A2pm->D-ala) & tetrapeptide corsslinked tetrapeptide (A2pm->D-ala)) (middle of chain) in the periplasm. Murein D,D-carboxypeptidase (murein5px4px4p) (periplasm) (EC 3.4.16.4), encoded by k141_178_81 or k141_236_27 or k141_237_27 or k141_239_3 or k141_251_95 or k141_75_41.

Subsystem: Murein Biosynthesis